Cardiolipin Biosynthesis CL(15:0/18:0/a-25:0/a-25:0) (SMP0662365)

Organism: Rattus norvegicus
Category: Metabolite Pathway / Metabolic
Propagated by homology from SMP0221849

Summary
Cardiolipin (CL) is an important component of the inner mitochondrial membrane where it constitutes about 20% of the total lipid composition. It is essential for the optimal function of numerous enzymes that are involved in mitochondrial energy metabolism (Wikipedia). Cardiolipin biosynthesis occurs mainly in the mitochondria, but there also exists an alternative synthesis route for CDP-diacylglycerol that takes place in the endoplasmic reticulum. This second route may supplement this pathway. All membrane-localized enzymes are coloured dark green in the image. First, dihydroxyacetone phosphate (or glycerone phosphate) from glycolysis is used by the cytosolic enzyme glycerol-3-phosphate dehydrogenase [NAD(+)] to synthesize sn-glycerol 3-phosphate. Second, the mitochondrial outer membrane enzyme glycerol-3-phosphate acyltransferase esterifies an acyl-group to the sn-1 position of sn-glycerol 3-phosphate to form 1-acyl-sn-glycerol 3-phosphate (lysophosphatidic acid or LPA). Third, the enzyme 1-acyl-sn-glycerol-3-phosphate acyltransferase converts LPA into phosphatidic acid (PA or 1,2-diacyl-sn-glycerol 3-phosphate) by esterifying an acyl-group to the sn-2 position of the glycerol backbone. PA is then transferred to the inner mitochondrial membrane to continue cardiolipin synthesis. Fourth, magnesium-dependent phosphatidate cytidylyltransferase catalyzes the conversion of PA into CDP-diacylglycerol. Fifth, CDP-diacylglycerol--glycerol-3-phosphate 3-phosphatidyltransferase synthesizes phosphatidylglycerophosphate (PGP). Sixth, phosphatidylglycerophosphatase and protein-tyrosine phosphatase dephosphorylates PGP to form phosphatidylglycerol (PG). Last, cardiolipin synthase catalyzes the synthesis of cardiolipin by transferring a phosphatidyl group from a second CDP-diacylglycerol to PG. It requires a divalent metal cation cofactor.

References
PMID 15057822, PMID 22673903, PMID 15489334, PMID 15632090